One subsystem of Path2Models BMID000000142845, a genome-scale metabolic model of Marinobacter adhaerens (strain HP15): 11 reactions and 7 genes.
The model assigns no subsystems; reactions are grouped by the KEGG pathway of their KEGG reaction, so a group may be only a fragment of its pathway. Arrows are two-way because the pipeline did not curate directions.

1. Pyridoxamine:oxygen oxidoreductase (deaminating), EC 1.4.3.5
   H2O + dioxygen + pyridoxaminium(1+) <=> NH4(+) + hydrogen peroxide + pyridoxal  (intracellular)
   Genes: HP15_3862
   KEGG R01710

2. Pyridoxamine-5'-phosphate:oxygen oxidoreductase (deaminating), EC 1.4.3.5
   H2O + pyridoxamine 5'-phosphate(1-) + dioxygen <=> NH4(+) + pyridoxal 5'-phosphate + hydrogen peroxide  (intracellular)
   Genes: HP15_3862
   KEGG R00277

3. Pyridoxine 5-phosphate:oxygen oxidoreductase, EC 1.4.3.5
   dioxygen + pyridoxine 5'-phosphate(2-) <=> pyridoxal 5'-phosphate + hydrogen peroxide  (intracellular)
   Genes: HP15_3862
   KEGG R00278

4. Pyridoxine:oxygen oxidoreductase (deaminating), EC 1.1.3.12, 1.4.3.5
   dioxygen + pyridoxine <=> hydrogen peroxide + pyridoxal  (intracellular)
   Genes: HP15_3862
   KEGG R01711

5. Pyridoxine:NADP+ 4-oxidoreductase, EC 1.1.1.65
   H(+) + pyridoxal + NADPH <=> pyridoxine + NADP(+)  (intracellular)
   Genes: HP15_3862
   KEGG R01708

6. pyridoxine 5'-phosphate synthase, EC 2.6.99.2
   H(+) + 2 H2O + pyridoxine 5'-phosphate(2-) + phosphate <=> 3-ammonio-2-oxopropyl phosphate(1-) + 1-deoxy-D-xylulose 5-phosphate(2-)  (intracellular)
   Genes: HP15_787
   KEGG R05838

7. O-Phospho-4-hydroxy-L-threonine phospho-lyase (adding water), EC 4.2.3.1
   H2O + 4-(phosphonooxy)-L-threonine <=> 4-hydroxy-L-threonine + phosphate  (intracellular)
   Genes: HP15_765
   KEGG R05086

8. NAD-dependent threonine 4-phosphate dehydrogenase, EC 1.1.1.262
   2 H(+) + NADH(2-) + (2S)-2-amino-3-oxo-4-(phosphonatooxy)butanoate <=> 4-(phosphonooxy)-L-threonine + NAD(+)  (intracellular)
   Genes: HP15_3279
   KEGG R05681

9. 4-phospho-D-erythronate:NAD+ 2-oxidoreductase, EC 1.1.1.290
   H(+) + NADH(2-) + (R)-3-hydroxy-2-oxo-4-(phosphonatoooxy)butanoate <=> 4-O-phosphonato-D-erythronate(3-) + NAD(+)  (intracellular)
   Genes: HP15_2098
   KEGG R04210

10. D-erythrose 4-phosphate:NAD+ oxidoreductase, EC 1.2.1.72
   H2O + D-erythrose 4-phosphate(2-) + NAD(+) <=> 2 H(+) + NADH(2-) + 4-O-phosphonato-D-erythronate(3-)  (intracellular)
   Genes: HP15_2912
   KEGG R01825

11. O-Phospho-4-hydroxy-L-threonine:2-oxoglutarate aminotransferase, EC 2.6.1.52
   2-oxoglutarate + 4-(phosphonooxy)-L-threonine <=> (R)-3-hydroxy-2-oxo-4-(phosphonatoooxy)butanoate + L-glutamate  (intracellular)
   Genes: HP15_1361
   KEGG R05085

Subsystem: Vitamin B6 metabolism